heterolactic fermentation in an organism or community that the file does not name
Subsystem of filtered-Reactions.tbl (DriesClose/Validation-PaRMMoSaHN), a genome-scale metabolic model of an organism or community that the file does not name. It holds 52 reactions and 25 genes.

1. acetyl-CoA:phosphate acetyltransferase (rxn00173_c0), EC 2.3.1.8
   Phosphate + Acetyl-CoA <-> CoA + Acetylphosphate  (cytosol)
   Genes: EABAIN_08950
   KEGG R00230; MetaNetX MNXR103319

2. ATP:D-glucose 6-phosphotransferase (rxn00216_c0), EC 2.7.1.1, 2.7.1.2
   D-Glucose + ATP -> H+ + ADP + D-glucose-6-phosphate  (cytosol)
   Genes: EABAIN_11245
   KEGG R00299; MetaNetX MNXR100612

3. D-glucose-6-phosphate aldose-ketose-isomerase (rxn00558_c0), EC 5.3.1.9
   D-glucose-6-phosphate <-> D-fructose-6-phosphate  (cytosol)
   Genes: EABAIN_11900
   KEGG R00771; MetaNetX MNXR106678

4. beta-D-Glucose 6-phosphate ketol-isomerase (rxn02380_c0), EC 5.3.1.9
   beta-D-Glucose 6-phosphate <-> D-fructose-6-phosphate  (cytosol)
   Genes: EABAIN_11900

5. D-glucose-6-phosphate:NADP+ 1-oxidoreductase (rxn00604_c0), EC 1.1.1.49
   NADP + D-glucose-6-phosphate <-> H+ + NADPH + 6-phospho-D-glucono-1-5-lactone  (cytosol)
   Genes: EABAIN_12195
   KEGG R00835; MetaNetX MNXR99907

6. 6-Phospho-D-glucono-1,5-lactone lactonohydrolase (rxn01476_c0), EC 3.1.1.31
   H2O + 6-phospho-D-glucono-1-5-lactone -> H+ + 6-Phospho-D-gluconate  (cytosol)
   Genes: EABAIN_11845
   KEGG R02035; MetaNetX MNXR102539

7. beta-D-Glucose-6-phosphate:NADP+ 1-oxoreductase (rxn01975_c0), EC 1.1.1.49
   NADP + beta-D-Glucose 6-phosphate <-> H+ + NADPH + 6-phospho-D-glucono-1-5-lactone  (cytosol)
   Genes: EABAIN_12195
   KEGG R02736; MetaNetX MNXR99903

8. D-glucose-6-phosphate:NADP+ 1-oxidoreductase (rxn15072_c0), EC 1.1.1.49
   NADP + 6-O-phosphonato-alpha-D-glucopyranose <-> H+ + NADPH + 6-phospho-D-glucono-1-5-lactone  (cytosol)
   Genes: EABAIN_12195

9. alpha-D-Glucose 6-phosphate ketol-isomerase (rxn01977_c0), EC 5.3.1.9
   D-glucose-6-phosphate <-> beta-D-Glucose 6-phosphate  (cytosol)
   Genes: EABAIN_11900

10. 2-phospho-D-glycerate hydro-lyase (phosphoenolpyruvate-forming) (rxn00459_c0), EC 4.2.1.11
   2-Phospho-D-glycerate <-> H2O + Phosphoenolpyruvate  (cytosol)
   Genes: EABAIN_01580 or EABAIN_03285
   KEGG R00658; MetaNetX MNXR97932

11. ATP:pyruvate 2-O-phosphotransferase (rxn00148_c0), EC 2.7.1.40
   H+ + ADP + Phosphoenolpyruvate -> Pyruvate + ATP  (cytosol)
   Genes: EABAIN_07170
   KEGG R00200; MetaNetX MNXR103371

12. (S)-Lactate:NAD+ oxidoreductase (rxn00499_c0), EC 1.1.1.27
   NAD + L-Lactate <-> H+ + Pyruvate + NADH  (cytosol)
   Genes: EABAIN_02085 or EABAIN_02425 or EABAIN_06020 or EABAIN_07165
   KEGG R00703; MetaNetX MNXR101040

13. (R)-Lactate:NAD+ oxidoreductase (rxn00500_c0), EC 1.1.1.28
   NAD + D-Lactate <-> H+ + Pyruvate + NADH  (cytosol)
   KEGG R00704; MetaNetX MNXR101037

14. GTP:pyruvate 2-O-phosphotransferase (rxn00304_c0), EC 2.7.1.40
   H+ + Phosphoenolpyruvate + GDP -> Pyruvate + GTP  (cytosol)
   Genes: EABAIN_07170
   KEGG R00430; MetaNetX MNXR100460

15. CTP:pyruvate 2-O-phosphotransferase (rxn00411_c0), EC 2.7.1.40
   H+ + Phosphoenolpyruvate + CDP -> Pyruvate + CTP  (cytosol)
   Genes: EABAIN_07170
   KEGG R00572; MetaNetX MNXR103373

16. UTP:pyruvate 2-O-phosphotransferase (rxn00460_c0), EC 2.7.1.40
   H+ + UDP + Phosphoenolpyruvate -> Pyruvate + UTP  (cytosol)
   Genes: EABAIN_07170
   KEGG R00659; MetaNetX MNXR103372

17. ITP:pyruvate 2-O-phosphotransferase (rxn00517_c0), EC 2.7.1.40
   H+ + Phosphoenolpyruvate + IDP -> Pyruvate + ITP  (cytosol)
   Genes: EABAIN_07170
   KEGG R00724; MetaNetX MNXR103374

18. dATP:pyruvate 2-O-phosphotransferase (rxn00840_c0), EC 2.7.1.40
   H+ + Phosphoenolpyruvate + dADP -> Pyruvate + dATP  (cytosol)
   Genes: EABAIN_07170
   KEGG R01138; MetaNetX MNXR97145

19. dGTP:pyruvate 2-O-phosphotransferase (rxn01354_c0), EC 2.7.1.40
   H+ + Phosphoenolpyruvate + dGDP -> Pyruvate + dGTP  (cytosol)
   Genes: EABAIN_07170
   KEGG R01858; MetaNetX MNXR95613

20. NTP:pyruvate O2-phosphotransferase (rxn01667_c0), EC 2.7.1.40
   H+ + Phosphoenolpyruvate + NDP -> Pyruvate + NTP  (cytosol)
   Genes: EABAIN_07170
   KEGG R02320; MetaNetX MNXR107441

21. Ethanol:NAD+ oxidoreductase (rxn00543_c0), EC 1.1.1.1
   NAD + Ethanol <-> H+ + NADH + Acetaldehyde  (cytosol)
   Genes: EABAIN_11850
   KEGG R00754; MetaNetX MNXR95725

22. ATP:D-fructose 6-phosphotransferase (rxn00547_c0), EC 2.7.1.4
   ATP + D-Fructose -> H+ + ADP + D-fructose-6-phosphate  (cytosol)
   Genes: EABAIN_03525 or EABAIN_07665
   KEGG R00760; MetaNetX MNXR106668

23. Glycerol:NAD+ oxidoreductase (rxn00763_c0), EC 1.1.1.1
   NAD + Glycerol <-> H+ + NADH + D-Glyceraldehyde  (cytosol)
   Genes: EABAIN_01540 or EABAIN_01890 or EABAIN_06590 or EABAIN_10490 or EABAIN_11850
   KEGG R01036; MetaNetX MNXR95709

24. 2,3-bisphospho-D-glycerate 2-phosphohydrolase (rxn01104_c0), EC 5.4.2.11, 3.1.3.13
   H2O + DPG -> Phosphate + 2 H+ + 3-Phosphoglycerate  (cytosol)
   Genes: EABAIN_01905

25. ATP:3-phospho-D-glycerate 1-phosphotransferase (rxn01100_c0), EC 2.7.2.3
   ATP + 3-Phosphoglycerate <-> ADP + 1,3-Bisphospho-D-glycerate  (cytosol)
   Genes: EABAIN_01415
   KEGG R01512; MetaNetX MNXR102538

26. D-Glyceraldehyde-3-phosphate:NAD+ oxidoreductase(phosphorylating) (rxn00781_c0), EC 1.2.1.12
   Phosphate + NAD + Glyceraldehyde3-phosphate <-> H+ + NADH + 1,3-Bisphospho-D-glycerate  (cytosol)
   Genes: EABAIN_02735 or EABAIN_12315
   KEGG R01061; MetaNetX MNXR100040

27. 2-Phospho-D-glycerate 2,3-phosphomutase (rxn01106_c0), EC 5.4.2.11, 3.1.3.13
   2-Phospho-D-glycerate <-> 3-Phosphoglycerate  (cytosol)
   Genes: EABAIN_01905
   KEGG R01518; MetaNetX MNXR102547

28. D-Ribulose-5-phosphate 3-epimerase (rxn01116_c0), EC 5.1.3.1
   D-Ribulose5-phosphate <-> D-Xylulose5-phosphate  (cytosol)
   Genes: EABAIN_10800
   KEGG R01529; MetaNetX MNXR104083

29. D-Xylulose 5-phosphate D-glyceraldehyde-3-phosphate-lyase (adding phosphate; acetyl-phosphate-forming) (rxn01187_c0), EC 4.1.2.9
   Phosphate + D-Xylulose5-phosphate -> H2O + Acetylphosphate + Glyceraldehyde3-phosphate  (cytosol)
   Genes: EABAIN_07735
   KEGG R01621; MetaNetX MNXR107093

30. ATP:beta-D-glucose 6-phosphotransferase (rxn01169_c0), EC 2.7.1.1, 2.7.1.2
   beta-D-Glucose + ATP -> H+ + ADP + beta-D-Glucose 6-phosphate  (cytosol)
   Genes: EABAIN_11245
   KEGG R01600; MetaNetX MNXR107081

31. Retinol:NAD+ oxidoreductase (rxn01530_c0), EC 1.1.1.1
   NAD + Retinol <-> H+ + NADH + Retinal  (cytosol)
   Genes: EABAIN_11850
   KEGG R02124; MetaNetX MNXR103439

32. Propane-1,3-diol:NAD+ 1-oxidoreductase (rxn01710_c0), EC 1.1.1.1
   H+ + NADH + Propanal <-> NAD + Optal  (cytosol)
   Genes: EABAIN_11850
   KEGG R02377; MetaNetX MNXR95727

33. Phenylethylalcohol:NAD+ oxidoreductase (rxn01902_c0), EC 1.1.1.1
   NAD + 2-phenylethanol <-> H+ + NADH + alpha-Tolualdehyde  (cytosol)
   Genes: EABAIN_11850
   KEGG R02611; MetaNetX MNXR95722

34. 3-Mercaptolactate:NAD+ oxidoreductase (rxn02228_c0), EC 1.1.1.27
   NAD + 3-Mercaptolactate <-> H+ + NADH + Mercaptopyruvate  (cytosol)
   Genes: EABAIN_02085 or EABAIN_02425 or EABAIN_06020 or EABAIN_07165
   KEGG R03104; MetaNetX MNXR107949

35. 3-Phospho-D-erythronate hydro-lyase (rxn02936_c0), EC 4.2.1.11
   3-Phospho-D-erythronate <-> H2O + Phosphoenol-4-deoxy-3-tetrulosonate  (cytosol)
   Genes: EABAIN_01580 or EABAIN_03285
   KEGG R04206; MetaNetX MNXR108733

36. 4-Hydroxyphenylethanol:NAD+ oxidoreductase (rxn02996_c0), EC 1.1.1.1
   NAD + Tyrosol <-> H+ + NADH + 4-Hydroxyphenylacetaldehyde  (cytosol)
   Genes: EABAIN_11850
   KEGG R04304; MetaNetX MNXR108795

37. rxn03282 (rxn03282_c0), EC 1.1.1.1
   NAD + 5beta-Cholestane-3alpha,7alpha,26-triol <-> H+ + NADH + 3alpha,7alpha-Dihydroxy-5beta-cholestan-26-al  (cytosol)
   Genes: EABAIN_11850
   KEGG R04805; MetaNetX MNXR109129

38. 3,4-Dihydroxyphenylethyleneglycol:NAD+ oxidoreductase (rxn03333_c0), EC 1.1.1.1
   NAD + 3,4-Dihydroxyphenylethyleneglycol <-> H+ + NADH + 3,4-Dihydroxymandelaldehyde  (cytosol)
   Genes: EABAIN_11850
   KEGG R04880; MetaNetX MNXR94833

39. 3-Methylbutanol:NAD(P) oxidoreductase (rxn03955_c0), EC 1.1.1.1
   NAD + Isoamyl alcohol <-> H+ + NADH + 3-Methylbutanal  (cytosol)
   Genes: EABAIN_11850
   MetaNetX MNXR95720

40. 1-hydroxymethylnaphthalene:NAD+ oxidoreductase (rxn04726_c0), EC 1.1.1.1
   NAD + 1-Naphthalenemethanol <-> H+ + NADH + 1-Naphthaldehyde  (cytosol)
   Genes: EABAIN_11850
   KEGG R06917; MetaNetX MNXR110642

41. (2-naphthyl)methanol:NAD+ oxidoreductase (rxn04736_c0), EC 1.1.1.1
   NAD + (2-Naphthyl)methanol <-> H+ + NADH + 2-Naphthaldehyde  (cytosol)
   Genes: EABAIN_11850
   KEGG R06927; MetaNetX MNXR110652

42. Trichloroethanol:NAD+ oxidoreductase (rxn04908_c0), EC 1.1.1.1
   H+ + NADH + Chloral hydrate -> H2O + NAD + Trichloroethanol  (cytosol)
   Genes: EABAIN_11850
   KEGG R07105; MetaNetX MNXR110813

43. alcophosphamide:NAD+ oxidoreductase (rxn11809_c0), EC 1.1.1.1
   H+ + NADH + Aldophosphamide <-> NAD + Alcophosphamide  (cytosol)
   Genes: EABAIN_11850
   KEGG R08281; MetaNetX MNXR111836

44. 2-phenyl-1,3-propanediol monocarbamate:NAD+ oxidoreductase (rxn11834_c0), EC 1.1.1.1
   NAD + 2-Phenyl-1,3-propanediol monocarbamate <-> H+ + NADH + 3-Carbamoyl-2-phenylpropionaldehyde  (cytosol)
   Genes: EABAIN_11850
   KEGG R08306; MetaNetX MNXR111858

45. 4-hydroxy-5-phenyltetrahydro-1,3-oxazin-2-one:NAD+ oxidoreductase (rxn11838_c0), EC 1.1.1.1
   NAD + 4-Hydroxy-5-phenyltetrahydro-1,3-oxazin-2-one <-> H+ + NADH + 5-Phenyl-1,3-oxazinane-2,4-dione  (cytosol)
   Genes: EABAIN_11850
   KEGG R08310; MetaNetX MNXR111862

46. trans-3-Chloro-2-propene-1-ol:NAD+ oxidoreductase (rxn14054_c0), EC 1.1.1.1
   NAD + trans-3-Chloro-2-propene-1-ol <-> H+ + NADH + 3-Chloroallyl aldehyde  (cytosol)
   Genes: EABAIN_11850
   KEGG R05233; MetaNetX MNXR109409

47. cis-3-Chloro-2-propene-1-ol:NAD+ oxidoreductase (rxn14089_c0), EC 1.1.1.1
   NAD + cis-3-Chloro-2-propene-1-ol <-> H+ + NADH + cis-3-Chloroallyl aldehyde  (cytosol)
   Genes: EABAIN_11850
   KEGG R05234; MetaNetX MNXR109410

48. ATP:D-fructose 6-phosphotransferase (rxn15081_c0), EC 2.7.1.4
   ATP + D-Fructose -> H+ + ADP + 6-O-phosphonato-beta-D-fructofuranose  (cytosol)
   Genes: EABAIN_03525 or EABAIN_07665

49. alpha-D-Glucose 6-phosphate ketol-isomerase (rxn15364_c0), EC 5.3.1.9
   6-O-phosphonato-alpha-D-glucopyranose <-> 6-O-phosphonato-beta-D-fructofuranose  (cytosol)
   Genes: EABAIN_11900

50. ATP:alpha-D-glucose 6-phosphotransferase (rxn15249_c0), EC 2.7.1.1, 2.7.1.2
   ATP + ALPHA-D-GLUCOSE -> H+ + ADP + 6-O-phosphonato-alpha-D-glucopyranose  (cytosol)
   Genes: EABAIN_11245

51. ATP:D-fructose 6-phosphotransferase (rxn15435_c0), EC 2.7.1.4
   ATP + FRUCTOSE -> H+ + ADP + 6-O-phosphonato-beta-D-fructofuranose  (cytosol)
   Genes: EABAIN_03525 or EABAIN_07665

52. Ribulose Phosphate 3 Epimerase (rxn33862_c0), EC 5.1.3.1
   L-ribulose-5-phosphate <-> L-Xylulose 5-phosphate  (cytosol)
   Genes: EABAIN_10800

Genes: EABAIN_07170, EABAIN_08950, EABAIN_11245, EABAIN_01580, EABAIN_03285, EABAIN_02085, EABAIN_02425, EABAIN_06020, EABAIN_07165, EABAIN_11850, EABAIN_03525, EABAIN_07665, EABAIN_11900, EABAIN_12195, EABAIN_01540, EABAIN_01890, EABAIN_06590, EABAIN_10490, EABAIN_02735, EABAIN_12315, EABAIN_01415, EABAIN_01905, EABAIN_10800, EABAIN_07735, EABAIN_11845